glutathione-mediated detoxification I in Ectocarpus
Subsystem of phaeogem Ectocarpus sp2 MALE, a genome-scale metabolic model of Ectocarpus. It holds 4 reactions and 36 genes.

1. GSHTRAN-RXN
   glutathione + RX → a glutathione-S-conjugate + Halide  (cytosol)
   Genes: (Ecto_sp2_M_contig863_15624_1 and Ecto_sp2_M_contig4685_10922_1) or (Ecto_sp2_M_contig677_13738_1) or (Ecto_sp2_M_contig74_14400_1) or (Ecto_sp2_M_contig343_8928_1) or (Ecto_sp2_M_contig60_12786_1) or (Ecto_sp2_M_contig2092_5780_1 and Ecto_sp2_M_contig16681_4168_1 and Ecto_sp2_M_contig12436_1790_1 and Ecto_sp2_M_contig7886_14885_1) or (Ecto_sp2_M_contig7127_14138_1) or (Ecto_sp2_M_contig4538_10712_1) or (Ecto_sp2_M_contig4935_11295_1) or (Ecto_sp2_M_contig8672_15658_1) or (Ecto_sp2_M_contig242_6736_1) or (Ecto_sp2_M_contig1016_141_1) or (Ecto_sp2_M_contig870_15687_1) or (Ecto_sp2_M_contig8839_15826_1) or (Ecto_sp2_M_contig4073_10045_1) or (Ecto_sp2_M_contig16812_4231_1) or (Ecto_sp2_M_contig15136_3430_1) or (Ecto_sp2_M_contig7886_14885_1) or (Ecto_sp2_M_contig1149_1144_1) or (Ecto_sp2_M_contig2092_5780_1) or (Ecto_sp2_M_contig1818_4823_1) or (Ecto_sp2_M_contig2234_6257_1) or (Ecto_sp2_M_contig89_15874_1) or (Ecto_sp2_M_contig5115_11561_1) or (Ecto_sp2_M_contig863_15624_1 and Ecto_sp2_M_contig1149_1143_1 and Ecto_sp2_M_contig4685_10922_1 and Ecto_sp2_M_contig1149_1144_1) or (Ecto_sp2_M_contig12436_1790_1) or (Ecto_sp2_M_contig1149_1143_1) or (Ecto_sp2_M_contig74_14400_1 and Ecto_sp2_M_contig1818_4823_1 and Ecto_sp2_M_contig1149_1144_1 and Ecto_sp2_M_contig863_15624_1 and Ecto_sp2_M_contig1149_1143_1 and Ecto_sp2_M_contig4685_10922_1) or (Ecto_sp2_M_contig5410_11980_1 and Ecto_sp2_M_contig8396_15395_1 and Ecto_sp2_M_contig4249_10300_1 and Ecto_sp2_M_contig426_10315_1 and Ecto_sp2_M_contig14030_2834_1)

2. RXN-6641
   a glutathione-S-conjugate + H2O → an (L-cysteinylglycine)-S-conjugate + L-glutamate  (cytosol)
   Genes: Ecto_sp2_M_contig3293_8685_1

3. RXN-15124
   2-aminoprop-2-enoate → 2-iminopropanoate  (cytosol)

4. RXN-15127
   2-iminopropanoate + H2O → pyruvate + ammonium  (cytosol)
   Genes: (Ecto_sp2_M_contig12415_1779_1 and Ecto_sp2_M_contig6604_13548_1) or (Ecto_sp2_M_contig12415_1779_1 and Ecto_sp2_M_contig6604_13548_1 and Ecto_sp2_M_contig12415_1778_1)